Arginine biosynthesis - Salmonella enterica subsp. enterica serovar Typhimurium T000240
KEGG pathway sem00220
Organism: Salmonella enterica subsp. enterica serovar Typhimurium T000240 (Prokaryotes > Bacteria > Enterobacteria > Salmonella)
The steps and any description are KEGG's general ones. This genome's genes are matched to them by orthology.
Class: Metabolism > Amino acid metabolism

Ornithine biosynthesis, glutamate => ornithine (module M00028, complete in this genome)
(1) L-Glutamate => N-Acetyl-L-glutamate. Acetyl-CoA + L-Glutamate <=> CoA + N-Acetyl-L-glutamate (R00259, EC 2.3.1.1). Catalysed by amino-acid N-acetyltransferase: STMDT12_C30420.
(2) N-Acetyl-L-glutamate => N-Acetyl-L-glutamate 5-phosphate. ATP + N-Acetyl-L-glutamate <=> ADP + N-Acetyl-L-glutamate 5-phosphate (R02649, EC 2.7.2.8). Catalysed by acetylglutamate kinase: STMDT12_C42700.
(3) N-Acetyl-L-glutamate 5-phosphate => N-Acetyl-L-glutamate 5-semialdehyde. N-Acetyl-L-glutamate 5-semialdehyde + Orthophosphate + NADP+ <=> N-Acetyl-L-glutamate 5-phosphate + NADPH + H+ (R03443, EC 1.2.1.38). Catalysed by N-acetyl-gamma-glutamyl-phosphate reductase: argC (STMDT12_C42690).
(4) N-Acetyl-L-glutamate 5-semialdehyde => N-Acetylornithine. N-Acetylornithine + 2-Oxoglutarate <=> N-Acetyl-L-glutamate 5-semialdehyde + L-Glutamate (R02283, EC 2.6.1.11). Catalysed by acetylornithine/N-succinyldiaminopimelate aminotransferase: argD (STMDT12_C35230).
(5) N-Acetylornithine => L-Ornithine. N-Acetylornithine + H2O <=> Acetate + L-Ornithine (R00669, EC 3.5.1.16). Catalysed by acetylornithine deacetylase: STMDT12_C42680.

Arginine biosynthesis, ornithine => arginine (module M00844, complete in this genome)
(1) Carbamoyl phosphate + L-Ornithine => L-Citrulline. Carbamoyl phosphate + L-Ornithine <=> Orthophosphate + L-Citrulline (R01398, EC 2.1.3.3). Catalysed by ornithine carbamoyltransferase: STMDT12_C45930, STMDT12_C45970.
(2) L-Citrulline + L-Aspartate => N-(L-Arginino)succinate. ATP + L-Citrulline + L-Aspartate <=> AMP + Diphosphate + N-(L-Arginino)succinate (R01954, EC 6.3.4.5). Catalysed by argininosuccinate synthase: STMDT12_C33460.
(3) N-(L-Arginino)succinate => L-Arginine + Fumarate. N-(L-Arginino)succinate <=> Fumarate + L-Arginine (R01086, EC 4.3.2.1). Catalysed by argininosuccinate lyase: STMDT12_C42710.

Ornithine-ammonia cycle (module M00978, partly present)
(1) Ammonia => L-Glutamine. ATP + L-Glutamate + Ammonia <=> ADP + Orthophosphate + L-Glutamine (R00253, EC 6.3.1.2). Catalysed by glutamine synthetase: glnA (STMDT12_C41510).
(2) L-Glutamine => Carbamoyl phosphate. 2 ATP + L-Glutamine + HCO3- + H2O <=> 2 ADP + Orthophosphate + L-Glutamate + Carbamoyl phosphate (R00575, EC 6.3.5.5). Catalysed by carbamoyl-phosphate synthase large subunit: carB (STMDT12_C00680); carbamoyl-phosphate synthase small subunit: STMDT12_C00670.
(3) Carbamoyl phosphate => L-Citrulline. Reaction R01398 (STMDT12_C45930, STMDT12_C45970), as in step 1 of module M00844.
(4) L-Citrulline => N-(L-Arginino)succinate. Reaction R01954 (STMDT12_C33460), as in step 2 of module M00844.
(5) N-(L-Arginino)succinate => L-Arginine. Reaction R01086 (STMDT12_C42710), as in step 3 of module M00844.
(6) L-Arginine => CO2 + Ammonia. Reaction R13308. No gene is listed for this step.

Further reactions
- N-Acetyl-L-citrulline => L-Citrulline. N-Acetyl-L-citrulline + H2O <=> Acetate + L-Citrulline (R09107, EC 3.5.1.16). Catalysed by acetylornithine deacetylase: STMDT12_C42680.
- L-Glutamate <=> Ammonia. L-Glutamate + NAD+ + H2O <=> 2-Oxoglutarate + Ammonia + NADH + H+ (R00243, EC 1.4.1.3). Catalysed by glutamate dehydrogenase (NAD(P)+): STMDT12_C18160.
- Ammonia <=> Carbamoyl phosphate. ATP + Ammonia + HCO3- <=> ADP + Carbamoyl phosphate + H2O (R00150, EC 2.7.2.2). Catalysed by carbamate kinase: STMDT12_C05960, STMDT12_C45940.
- L-Glutamate <=> Ammonia. L-Glutamate + NADP+ + H2O <=> 2-Oxoglutarate + Ammonia + NADPH + H+ (R00248, EC 1.4.1.3, 1.4.1.4). Catalysed by glutamate dehydrogenase (NAD(P)+): STMDT12_C18160; glutamate dehydrogenase (NADP+): STMDT12_C13160.
- L-Arginine <=> L-Citrulline. L-Arginine + H2O <=> L-Citrulline + Ammonia (R00552, EC 3.5.3.6). Catalysed by arginine deiminase: STMDT12_C45950.
- L-Glutamine => Ammonia. L-Glutamine + H2O <=> L-Glutamate + Ammonia (R00256, EC 3.5.1.2, 6.3.5.5). Catalysed by glutaminase: STMDT12_C15410; carbamoyl-phosphate synthase large subunit: carB; carbamoyl-phosphate synthase small subunit: STMDT12_C00670.
- 2-Oxoglutarate => L-Glutamate. L-Alanine + 2-Oxoglutarate <=> Pyruvate + L-Glutamate (R00258, EC 2.6.1.2). Catalysed by alanine-synthesizing transaminase: STMDT12_C23520.
- 2-Oxoglutarate => L-Glutamate. L-Aspartate + 2-Oxoglutarate <=> Oxaloacetate + L-Glutamate (R00355, EC 2.6.1.1). Catalysed by aspartate aminotransferase: STMDT12_C10150.

Modules complete in this genome
- Ornithine biosynthesis, glutamate => ornithine (M00028)
- Arginine biosynthesis, ornithine => arginine (M00844)
